SB2B_base (Unsaif/metabolic_modelling_advancements): Methionine Metabolism
Organism: an organism or community that the file does not name
18 reactions and 13 genes.
The model file names no subsystems; reactions are grouped by the subsystem or pathway that their identifiers have in BiGG, VMH, KEGG or MetaCyc, so a group may be only a fragment of its pathway.

- Acetyl-CoA + L-Homoserine <=> CoA + O Acetyl L homoserine in the cytosol. Homoserine O trans acetylase (EC 2.3.1.31), encoded by WP_011759489.1 or WP_011761033.1.
- L-Cysteine + O Acetyl L homoserine => Acetate + L-Cystathionine + H+ in the cytosol. Metb1 (EC 2.5.1.48), no gene assigned.
- L-Cystathionine + H2O => L-Homocysteine + Ammonium + Pyruvate in the cytosol. Cystathionine b-lyase (EC 4.4.1.8), encoded by WP_011760121.1.
- S-Adenosyl-L-methionine + L-Homocysteine => S-Adenosyl-L-homocysteine + H+ + L-Methionine in the cytosol. Homocysteine S-methyltransferase (EC 2.1.1.10), encoded by WP_011758537.1.
- S-Adenosyl-L-homocysteine + H2O => Adenine + S-Ribosyl-L-homocysteine in the cytosol. S-adenosylhomocysteine nucleosidase (EC 3.2.2.9), encoded by WP_041409683.1.
- S-Ribosyl-L-homocysteine => 4,5-dihydroxy-2,3-pentanedione + L-Homocysteine in the cytosol. S-ribosylhomocysteine cleavage enzyme (EC 4.4.1.21), encoded by WP_011760650.1.
- 4,5-dihydroxy-2,3-pentanedione => H2O + 4-hydroxy-5-methyl-3(2H)-furanone in the cytosol. 4,5-dihydroxy-2,3-pentanedione cyclization (spontaneous), spontaneous (no gene).
- 5-Methyltetrahydrofolate + L-Homocysteine => H+ + L-Methionine + 5,6,7,8-Tetrahydrofolate in the cytosol. Methionine synthase (EC 2.1.1.13), encoded by WP_011758537.1 or WP_011758875.1 or WP_011760735.1.
- ATP + H2O + L-Methionine => S-Adenosyl-L-methionine + Phosphate + Diphosphate in the cytosol. Methionine adenosyltransferase (EC 2.5.1.6), encoded by WP_011760868.1.
- S-Adenosyl-L-methionine + Cytosine <=> S-Adenosyl-L-homocysteine + H+ + 5-Methylcytosine in the cytosol. Cytosine 5 methyltransferase (EC 2.1.1.37), no gene assigned.
- H2O + L-Methionine => 2-Oxobutanoate + Ammonium + Methanethiol in the cytosol. Methionine g lyase (EC 4.4.1.11), encoded by WP_011759358.1.
- Hydrogen peroxide + L-Methionine => H2O + L-Methionine Sulfoxide in the cytosol. Methionine oxidation (spontaneous), spontaneous (no gene).
- L-Methionine Sulfoxide + Reduced thioredoxin => H2O + L-Methionine + Oxidized thioredoxin in the cytosol. L-methionine-S-oxide reductase (EC 1.8.4.14), encoded by WP_011759821.1 or WP_011760104.1.
- Hydrogen peroxide + L-Methionine => H2O + L-methionine-R-sulfoxide in the cytosol. Methionine oxidation 2 (spontaneous), spontaneous (no gene).
- L-methionine-R-sulfoxide + Reduced thioredoxin => H2O + L-Methionine + Oxidized thioredoxin in the cytosol. L-methionine-R-sulfoxide reductase (EC 1.8.4.14), encoded by WP_011760104.1.
- 5-Methyltetrahydrofolate + L-Homocysteine => L-Methionine + 5,6,7,8-Tetrahydrofolate in the cytosol. METS (EC 2.1.1.13), encoded by WP_011758875.1 or WP_011760735.1.
- L-Homoserine + Succinyl-CoA => CoA + O-Succinyl-L-homoserine in the cytosol. Homoserine O-succinyltransferase (EC 2.3.1.46), encoded by WP_011759489.1.
- L-Cysteine + O-Succinyl-L-homoserine => L-Cystathionine + H+ + Succinate in the cytosol. O-succinylhomoserine lyase (L-cysteine) (EC 2.5.1.48), encoded by WP_011761278.1.

Genes: WP_041409683.1, WP_011760121.1, WP_011758537.1, WP_011759489.1, WP_011761033.1, WP_011760868.1, WP_011759358.1, WP_011758875.1, WP_011760735.1, WP_011759821.1, WP_011760104.1, WP_011760650.1, WP_011761278.1